Saccharomyces cerevisiae-O-971.6734299392424 (SandraCastilloPriego/CarveFungi): Nitrogen metabolism
Organism: Saccharomyces cerevisiae
3 reactions and 2 genes.
The model file names no subsystems; reactions are grouped by the subsystem or pathway that their identifiers have in BiGG, VMH, KEGG or MetaCyc, so a group may be only a fragment of its pathway.

- CO2 + H2O <=> H+ + hydrogencarbonate in the cytosol. carbonate hydro-lyase (carbon-dioxide-forming) (4.2.1.1), encoded by NP_014362.3.
- CO2 + H2O <=> H+ + hydrogencarbonate in the nucleus. carbonate hydro-lyase (carbon-dioxide-forming) (4.2.1.1), encoded by NP_014362.3.
- FMNH2 + dioxygen + ethylnitronate <=> acetaldehyde + FMN(3-) + H+ + H2O + nitrite in the cytosol. ethylnitronate:oxygen 2-oxidoreductase (nitrite-forming) (EC 1.13.12.16), encoded by NP_012683.4.

Genes: NP_014362.3, NP_012683.4